A KEGG organism pathway
Organism: Mesorhizobium sp. AaZ16 (Prokaryotes > Bacteria > Alphaproteobacteria > Mesorhizobium)
Genes are placed on KEGG's reference pathway by orthology. The organism may not use every step.

## Reaction sequence 1 (genes listed for only part of it)
(1) Malonyl-[acyl-carrier protein] => Malonyl-[acp] methyl ester. Reaction R09543. No gene is listed for this step.
(2) Malonyl-[acp] methyl ester => 3-Ketoglutaryl-[acp] methyl ester. Malonyl-[acp] methyl ester + Malonyl-[acyl-carrier protein] <=> 3-Ketoglutaryl-[acp] methyl ester + CO2 + Acyl-carrier protein (R10115, EC 2.3.1.179, 2.3.1.41). Catalysed by 3-oxoacyl-[acyl-carrier-protein] synthase I: fabB (ACG873_30830); 3-oxoacyl-[acyl-carrier-protein] synthase II: fabF (ACG873_06920), fabF (ACG873_12325), ACG873_14125, ACG873_14130.
(3) 3-Ketoglutaryl-[acp] methyl ester => 3-Hydroxyglutaryl-[acp] methyl ester. 3-Ketoglutaryl-[acp] methyl ester + NADPH + H+ <=> 3-Hydroxyglutaryl-[acp] methyl ester + NADP+ (R10116, EC 1.1.1.100). Catalysed by 3-oxoacyl-[acyl-carrier protein] reductase: fabG (ACG873_02730), ACG873_03405, fabG (ACG873_06910), ACG873_09755, ACG873_10160, ACG873_12015, ACG873_13665, ACG873_18615, ACG873_30575.
(4) 3-Hydroxyglutaryl-[acp] methyl ester => Enoylglutaryl-[acp] methyl ester. 3-Hydroxyglutaryl-[acp] methyl ester <=> Enoylglutaryl-[acp] methyl ester + H2O (R10117, EC 4.2.1.59). Catalysed by 3-hydroxyacyl-[acyl-carrier-protein] dehydratase: fabZ (ACG873_11215).
(5) Enoylglutaryl-[acp] methyl ester => Glutaryl-[acp] methyl ester. Enoylglutaryl-[acp] methyl ester + NADPH + H+ <=> Glutaryl-[acp] methyl ester + NADP+ (R10118, EC 1.3.1.10). Catalysed by enoyl-[acyl-carrier protein] reductase I: fabI (ACG873_05170), fabI (ACG873_30835).
(6) Glutaryl-[acp] methyl ester => 3-Ketopimeloyl-[acp] methyl ester. Glutaryl-[acp] methyl ester + Malonyl-[acyl-carrier protein] <=> 3-Ketopimeloyl-[acp] methyl ester + CO2 + Acyl-carrier protein (R10119, EC 2.3.1.179, 2.3.1.41). Catalysed by 3-oxoacyl-[acyl-carrier-protein] synthase I: fabB; 3-oxoacyl-[acyl-carrier-protein] synthase II: fabF, ACG873_14125, ACG873_14130.
(7) 3-Ketopimeloyl-[acp] methyl ester => 3-Hydroxypimeloyl-[acp] methyl ester. 3-Ketopimeloyl-[acp] methyl ester + NADPH + H+ <=> 3-Hydroxypimeloyl-[acp] methyl ester + NADP+ (R10120, EC 1.1.1.100). Catalysed by 3-oxoacyl-[acyl-carrier protein] reductase: fabG, ACG873_03405, ACG873_09755, ACG873_10160, ACG873_12015, ACG873_13665, ACG873_18615, ACG873_30575.
(8) 3-Hydroxypimeloyl-[acp] methyl ester => Enoylpimeloyl-[acp] methyl ester. 3-Hydroxypimeloyl-[acp] methyl ester <=> Enoylpimeloyl-[acp] methyl ester + H2O (R10121, EC 4.2.1.59). Catalysed by 3-hydroxyacyl-[acyl-carrier-protein] dehydratase: fabZ.
(9) Enoylpimeloyl-[acp] methyl ester => Pimeloyl-[acyl-carrier protein] methyl ester. Enoylpimeloyl-[acp] methyl ester + NADPH + H+ <=> Pimeloyl-[acyl-carrier protein] methyl ester + NADP+ (R10122, EC 1.3.1.10). Catalysed by enoyl-[acyl-carrier protein] reductase I: fabI.
(10) Pimeloyl-[acyl-carrier protein] methyl ester => Pimeloyl-[acyl-carrier protein]. Reaction R09725. No gene is listed for this step.

## Reaction sequence 2 (genes listed for only part of it)
(1) Pimeloyl-[acyl-carrier protein] => 8-Amino-7-oxononanoate. Pimeloyl-[acyl-carrier protein] + L-Alanine <=> 8-Amino-7-oxononanoate + Acyl-carrier protein + CO2 (R10124, EC 2.3.1.47). Catalysed by 8-amino-7-oxononanoate synthase: ACG873_02990.
(2) New starting compound: Pimeloyl-CoA => 8-Amino-7-oxononanoate. Pimeloyl-CoA + L-Alanine <=> 8-Amino-7-oxononanoate + CoA + CO2 (R03210, EC 2.3.1.47). Catalysed by 8-amino-7-oxononanoate synthase: ACG873_02990.
(3) 8-Amino-7-oxononanoate => 7,8-Diaminononanoate. S-Adenosyl-L-methionine + 8-Amino-7-oxononanoate <=> S-Adenosyl-4-methylthio-2-oxobutanoate + 7,8-Diaminononanoate (R03231, EC 2.6.1.62). Catalysed by adenosylmethionine---8-amino-7-oxononanoate aminotransferase: ACG873_02980.
(4) 7,8-Diaminononanoate => Dethiobiotin. ATP + 7,8-Diaminononanoate + CO2 <=> ADP + Orthophosphate + Dethiobiotin (R03182, EC 6.3.3.3). Catalysed by dethiobiotin synthetase: bioD (ACG873_02985).
(5) Dethiobiotin => Biotin. Reaction R01078. No gene is listed for this step.

## Further reactions
* 8-Amino-7-(carboxyamino)nonanoate => Dethiobiotin. 8-Amino-7-(carboxyamino)nonanoate + ATP <=> Dethiobiotin + ADP + Orthophosphate (R12934, EC 6.3.3.3). Catalysed by dethiobiotin synthetase: bioD.
* Biotin => Biotinyl-5'-AMP. ATP + Biotin <=> Diphosphate + Biotinyl-5'-AMP (R01074, EC 6.3.4.15). Catalysed by BirA family transcriptional regulator, biotin operon repressor / biotin---[acetyl-CoA-carboxylase] ligase: ACG873_14930.
* Biotinyl-5'-AMP => Holo-[carboxylase]. Biotinyl-5'-AMP + Apo-[carboxylase] <=> AMP + Holo-[carboxylase] (R05145, EC 6.3.4.15). Catalysed by BirA family transcriptional regulator, biotin operon repressor / biotin---[acetyl-CoA-carboxylase] ligase: ACG873_14930.

Name of this pathway: Biotin metabolism - Mesorhizobium sp. AaZ16
KEGG pathway meaa00780
Class: Metabolism > Metabolism of cofactors and vitamins
